Purine catabolism in Klebsiella pneumoniae subsp pneumoniae KPNIH1
Subsystem of AGORA2 Klebsiella pneumoniae subsp pneumoniae KPNIH1, a genome-scale metabolic model of Klebsiella pneumoniae subsp pneumoniae KPNIH1, version 2.01. It holds 15 reactions and 22 genes.
Reactions are grouped by the subsystem they have in other AGORA2 strains.

- 5-amino-1-(5-phospho-D-ribosyl)imidazole-4-carboxylate + proton => 5-amino-1-(5-phospho-D-ribosyl)imidazole + Carbon dioxide in the cytoplasm. 5aizc decarboxylase (EC 4.1.1.21), encoded by (KPNIH1_RS06385 and KPNIH1_RS06390) or KPNIH1_RS06385 or KPNIH1_RS06390.
- 5-Hydroxyisourate + Water <=> 5-Hydroxy-2-oxo-4-ureido-2,5-dihydro-1H-imidazole-5-carboxylate + proton in the cytoplasm. 5-Hydroxyisourate amidohydrolase, encoded by WP_004152268.1 or WP_002898996.1 or KPNIH1_RS10090.
- Adenosine + Water + proton => Inosine + Ammonium in the cytoplasm. Adenosine Deaminase (EC 3.5.4.4), encoded by WP_004151209.1 or KPNIH1_RS14980.
- Inosine + hydrogenphosphate <=> Hypoxanthine + alpha-D-Ribose 1-phosphate in the cytoplasm. Purine-Nucleoside Phosphorylase (Inosine) (EC 2.4.2.1, 2.4.2.15), encoded by KPNIH1_RS03720 or WP_002887789.1.
- Deoxyinosine + hydrogenphosphate <=> 2-Deoxy-D-ribose 1-phosphate + Hypoxanthine in the cytoplasm. Purine-Nucleoside Phosphorylase (Deoxyinosine) (EC 2.4.2.1, 2.4.2.4), encoded by KPNIH1_RS03720 or WP_002887789.1.
- 2-deoxyadenosine + hydrogenphosphate <=> 2-Deoxy-D-ribose 1-phosphate + Adenine in the cytoplasm. Purine-Nucleoside Phosphorylase (Deoxyadenosine) (EC 2.4.2.1), encoded by KPNIH1_RS03720 or WP_002887789.1.
- Deoxyguanosine + hydrogenphosphate <=> 2-Deoxy-D-ribose 1-phosphate + Guanine in the cytoplasm. Purine-Nucleoside Phosphorylase (Deoxyguanosine) (EC 2.4.2.1, 2.4.2.4), encoded by KPNIH1_RS03720 or WP_002887789.1.
- Guanine + Water + proton => Ammonium + Xanthine in the cytoplasm. Guanine Deaminase (EC 3.5.4.3), encoded by WP_002905525.1 or KPNIH1_RS14105 or KPNIH1_RS14980 or WP_004151209.1.
- Diphosphate + Xanthosine 5-phosphate <=> 5-Phospho-alpha-D-ribose 1-diphosphate + Xanthine in the cytoplasm. Xanthine phosphoribosyltransferase, reversible (EC 2.4.2.22, 2.4.2.8), encoded by KPNIH1_RS04540 or KPNIH1_RS05150 or WP_002889733.1.
- Guanosine + hydrogenphosphate <=> Guanine + alpha-D-Ribose 1-phosphate in the cytoplasm. Purine-Nucleoside Phosphorylase (Guanosine) (EC 2.4.2.1, 2.4.2.15), encoded by KPNIH1_RS03720 or WP_002887789.1.
- Nebularine + hydrogenphosphate <=> Purine + alpha-D-Ribose 1-phosphate in the cytoplasm. Purine nucleoside:orthophosphate ribosyltransferase, encoded by WP_002887789.1.
- Adenosine + Water => Adenine + D-ribose in the cytoplasm. adenosine hydrolase (EC 3.2.2.8), encoded by KPNIH1_RS14725 or KPNIH1_RS03930 or KPNIH1_RS17810 or WP_004151492.1.
- Allantoin + Water => allantoate + proton in the cytoplasm. allantoinase (EC 3.5.2.5), encoded by WP_002905520.1.
- allantoate + Water <=> (-)-Ureidoglycolate + Urea in the cytoplasm. Allantoate amidinohydrolase (EC 3.5.3.4), encoded by WP_004151698.1.
- Water + IMP => Inosine + hydrogenphosphate in the cytoplasm. 5-Nucleotidase (IMP) (EC 3.1.3.5, 3.1.3.99), encoded by KPNIH1_RS06300 or KPNIH1_RS00465.

Genes: KPNIH1_RS06385, KPNIH1_RS06390, WP_004152268.1, WP_002898996.1, KPNIH1_RS10090, WP_004151209.1, KPNIH1_RS14980, KPNIH1_RS14725, KPNIH1_RS03930, KPNIH1_RS17810, WP_004151492.1, WP_004151698.1, WP_002905520.1, WP_002905525.1, KPNIH1_RS14105, KPNIH1_RS06300, KPNIH1_RS00465, WP_002887789.1, KPNIH1_RS03720, KPNIH1_RS04540, KPNIH1_RS05150, WP_002889733.1